# Sulfur relay system - Escherichia coli 55989 (EAEC)
KEGG pathway eck04122
Organism: Escherichia coli 55989 (EAEC) (Prokaryotes > Bacteria > Enterobacteria > Escherichia)
Derived from the reference map by orthology, which does not show that the pathway is active here.
Class: Genetic Information Processing > Folding, sorting and degradation

Ubiquitin and ubiquitin-like proteins (Ubls) are signalling messengers that control many cellular functions, such as cell proliferation, apoptosis, and DNA repair. It is suggested that Ub-protein modification evolved from prokaryotic sulfurtransfer systems. Molybdenum cofactor (Moco) and thiamin are sulfur-containing cofactors whose biosynthesis includes a key sulfur transfer step that uses unique sulfur carrier proteins, MoaD and ThiS. Ubiquitin, MoaD, and ThiS are all structurally related proteins whose C-termini are activated through adenylation by homologous E1-like enzymes. s2T biosynthesis may share similar chemistry with Moco and thiamin synthesis. In Saccharomyces cerevisiae, Urm1 and Uba4 function as part of a ubl protein conjugation system, though they have sequence homology to bacterial sulfur-transfer enzymes and the ability to function in sulfur transfer.

Interactions and regulation (reference wiring, genes placed by orthology):
- Key: -> activation, -| inhibition, => induced expression, =| repressed expression, --- binding, -+- dissociation, ..> indirect effect, -/- lost interaction, ... state change.
- iscS -> sseA
- iscS -> tusA
- tusA -> tusD
- tusD -> tusC; tusE
- tusE -> trmU (binding/association)
- moaD --- moeB
- moaD -> moaE
- ynjE is linked to iscS (relation type not given)
- iscS -> moeB
- tusB -> tusC
- iscS -> thiI
- thiI --- thiF
- thiS -> thiF

Genes:
- iscS (EC55989_2815): cysteine desulfurase (tRNA sulfurtransferase), PLP-dependent [K04487; EC 2.8.1.7]
- sseA (EC55989_2806): 3-mercaptopyruvate sulfurtransferase [K01011; EC 2.8.1.1, 2.8.1.2]
- tusA (EC55989_3878): sulfurtransferase [K04085; EC 2.8.1.-]
- tusB (EC55989_3746): methylsulfur transfer protein [K07237]
- tusC (EC55989_3747): methylsulfur transfer protein [K07236]
- tusD (EC55989_3748): methylsulfur transfer protein [K07235; EC 2.8.1.-]
- tusE (EC55989_1018): subunit of enzyme for 2-thio modification of mnm5s2U of tRNA anticodon U [K11179; EC 2.8.1.-]
- trmU (EC55989_1246): tRNA (5-methylaminomethyl-2-thiouridylate)-methyltransferase [K00566; EC 2.8.1.13]
- moaE (EC55989_0828): molybdopterin synthase, large subunit [K03635; EC 2.8.1.12]
- moaA (EC55989_0824): molybdopterin biosynthesis protein A [K03639; EC 4.1.99.22]
- moaD (EC55989_0827): molybdopterin synthase, small subunit [K03636]
- ynjE (EC55989_1925): putative exported thiosulfate sulfur transferase / thiosulfate binding protein [K21028; EC 2.8.1.11]
- moeB (EC55989_0871): molybdopterin synthase sulfurylase [K21029; EC 2.7.7.80]
- moaC (EC55989_0826): molybdopterin biosynthesis, protein C [K03637; EC 4.6.1.17]
- mogA (EC55989_0010): molybdochelatase MogA, involved in Moco biosynthesis [K03831; EC 2.7.7.75]
- moaB (EC55989_0825): molybdopterin biosynthesis protein B [K03638; EC 2.7.7.75]
- thiI (EC55989_0434): sulfurtransferase required for thiamine and 4-thiouridine biosynthesis [K03151; EC 2.8.1.4]
- thiS (EC55989_4476): sulphur carrier protein [K03154]
- thiF (EC55989_4477): thiamin (thiazole moiety) biosynthesis protein [K03148; EC 2.7.7.73]
